# De Novo Triacylglycerol Biosynthesis TG(20:0/14:0/a-13:0) (SMP0101808, PW102848)

Organism: Mus musculus
Category: Metabolic

## Summary
A triglyceride (TG, triacylglycerol, TAG, or triacylglyceride) is an ester derived from glycerol and three fatty acids. Triglycerides are the main constituents of body fat in humans and other animals, as well as vegetable fat. They are also present in the blood to enable the bidirectional transference of adipose fat and blood glucose from the liver, and are a major component of human skin oils (Wikipedia). De novo biosynthesis of triglycerides is also known as the phosphatidic acid pathway, and it is mainly associated with the liver and adipose tissue. All membrane-localized enzymes are coloured dark green in the image. First, dihydroxyacetone phosphate (or glycerone phosphate) from glycolysis is used by the cytosolic enzyme glycerol-3-phosphate dehydrogenase [NAD(+)] to synthesize sn-glycerol 3-phosphate. Second, the mitochondrial outer membrane enzyme glycerol-3-phosphate acyltransferase esterifies an acyl-group to the sn-1 position of sn-glycerol 3-phosphate to form 1-acyl-sn-glycerol 3-phosphate (lysophosphatidic acid or LPA). The next three steps are localized to the endoplasmic reticulum membrane. The enzyme 1-acyl-sn-glycerol-3-phosphate acyltransferase converts LPA into phosphatidic acid (1,2-diacyl-sn-glycerol 3-phosphate) by esterifying an acyl-group to the sn-2 position of the glycerol backbone. Next, magnesium-dependent phosphatidate phosphatase catalyzes the conversion of phosphatidic acid into diacylglycerol. Last, the enzyme diacylglycerol O-acyltransferase synthesizes triacylglycerol from diacylglycerol and a fatty acyl-CoA.

## Reactions and transport
1. NADH + Dihydroxyacetone phosphate + Hydrogen Ion => NAD + Glycerol 3-phosphate; enzyme: Glycerol-3-phosphate dehydrogenase [NAD(+)], cytoplasmic (Gpd1)
2. Eicosanoyl-CoA + Glycerol 3-phosphate => Coenzyme A + LPA(20:0/0:0); enzyme: Glycerol-3-phosphate acyltransferase 1, mitochondrial (Gpam)
3. Transport: LPA(20:0/0:0) [Mitochondrial Outer Membrane] => LPA(20:0/0:0) [Endoplasmic Reticulum Membrane]
4. LPA(20:0/0:0) + Tetradecanoyl-CoA => Coenzyme A + PA(20:0/14:0); enzyme: 1-acyl-sn-glycerol-3-phosphate acyltransferase beta (Agpat2)
5. Water + PA(20:0/14:0) => DG(20:0/14:0/0:0) + Phosphate; enzyme: Phosphatidate phosphatase LPIN1 (Lpin1)
6. Anteisotridecanoyl-CoA + DG(20:0/14:0/0:0) => Coenzyme A + TG(20:0/14:0/a-13:0); enzyme: Diacylglycerol O-acyltransferase 1 (Dgat1)

## Linked pathways
Glycolysis via Dihydroxyacetone phosphate

## Proteins
Diacylglycerol O-acyltransferase 1 (Dgat1, Q9Z2A7); Glycerol-3-phosphate acyltransferase 1, mitochondrial (Gpam, Q61586); Phosphatidate phosphatase LPIN1 (Lpin1, Q91ZP3); 1-acyl-sn-glycerol-3-phosphate acyltransferase beta (Agpat2, Q8K3K7); Glycerol-3-phosphate dehydrogenase [NAD(+)], cytoplasmic (Gpd1, P13707)

## Metabolites
Anteisotridecanoyl-CoA; Coenzyme A; DG(20:0/14:0/0:0); Dihydroxyacetone phosphate; Eicosanoyl-CoA; Glycerol 3-phosphate; Hydrogen Ion; LPA(20:0/0:0); NAD; NADH; PA(20:0/14:0); Phosphate; TG(20:0/14:0/a-13:0); Tetradecanoyl-CoA; Water